AGORA2 Enterococcus faecalis 2630V05: Glutamate metabolism
Organism: Enterococcus faecalis 2630V05
7 reactions and 8 genes.

- D-Glutamate <=> L-glutamate in the cytosol. glutamate racemase (EC 5.1.1.3), encoded by 1151196.3.117.peg. MetaNetX MNXR31606.
- 2-Oxoglutarate + L-alanine <=> L-glutamate + Pyruvate in the cytosol. L-Alanine Transaminase (EC 2.6.1.2), encoded by 1151196.3.302.peg. Rhea 19456; KEGG R00258; MetaNetX MNXR95698.
- ATP + L-glutamate + Ammonium => ADP + L-glutamine + proton + hydrogenphosphate in the cytosol. Glutamine Synthetase (EC 6.3.1.2), encoded by 1151196.3.1014_18.peg. Rhea 16172; KEGG R00253; MetaNetX MNXR100024.
- 2 L-glutamate + Nicotinamide adenine dinucleotide phosphate <=> 2-Oxoglutarate + L-glutamine + proton + Nicotinamide adenine dinucleotide phosphate - reduced in the cytosol. L-Glutamate:NADP+ oxidoreductase (transaminating) (EC 1.4.1.13), encoded by (Q9M_RS09895 or Q9M_RS09995) and unknown gene. MetaNetX MNXR31609.
- L-glutamate + Water + Nicotinamide adenine dinucleotide phosphate <=> 2-Oxoglutarate + proton + Nicotinamide adenine dinucleotide phosphate - reduced + Ammonium in the cytosol. glutamate dehydrogenase (NADP) (EC 1.4.1.4), encoded by 1151196.3.404_8.peg. MetaNetX MNXR82980.
- 2-Oxoglutarate + L-glutamine + proton + Nicotinamide adenine dinucleotide - reduced => 2 L-glutamate + Nicotinamide adenine dinucleotide in the cytosol. glutamate synthase (NADH2) (EC 1.4.1.13), encoded by 1151196.3.1266_2.peg or 1151196.3.1287_2.peg. MetaNetX MNXR31608.
- 1-Pyrroline-5-carboxylate + 2 Water + Nicotinamide adenine dinucleotide => L-glutamate + proton + Nicotinamide adenine dinucleotide - reduced in the cytosol. 1-pyrroline-5-carboxylate dehydrogenase (EC 1.5.1.12), no gene assigned. MetaNetX MNXR69619.